Pathway: Carotenoid biosynthesis - Priestia megaterium DSM 319
KEGG pathway bmd00906
Organism: Priestia megaterium DSM 319 (Prokaryotes > Bacteria > Bacilli > Priestia)
The steps and any description are KEGG's general ones. This genome's genes are matched to them by orthology.
Class: Metabolism > Metabolism of terpenoids and polyketides

Staphyloxanthin biosynthesis, bacteria, farnesyl-PP => staphyloxanthin (module M01038, partly present):
1. trans,trans-Farnesyl diphosphate => Presqualene diphosphate. 2 trans,trans-Farnesyl diphosphate <=> Diphosphate + Presqualene diphosphate (R00702, EC 2.5.1.96). Catalysed by 4,4'-diapophytoene synthase: BMD_0659.
2. Presqualene diphosphate => 4,4'-Diapophytoene. Presqualene diphosphate <=> 4,4'-Diapophytoene + Diphosphate (R09793, EC 2.5.1.96). Catalysed by 4,4'-diapophytoene synthase: BMD_0659.
3. 4,4'-Diapophytoene => 4,4'-Diaponeurosporene. 4,4'-Diapophytoene + 3 FAD <=> 4,4'-Diaponeurosporene + 3 FADH2 (R07653, EC 1.3.8.2). Catalysed by 4,4'-diapophytoene desaturase: crtI (BMD_0657).
4. 4,4'-Diaponeurosporene => 4,4'-Diaponeurosporen-4-al. 4,4'-Diaponeurosporene + 2 Reduced acceptor + 2 Oxygen <=> 4,4'-Diaponeurosporen-4-al + 2 Acceptor + 3 H2O (R09727, EC 1.14.99.44). Catalysed by diapolycopene oxygenase: crtI (BMD_1977), BMD_2978.
5. 4,4'-Diaponeurosporen-4-al => 4,4'-Diaponeurosporenic acid. 4,4'-Diaponeurosporen-4-al + Reduced acceptor + Oxygen <=> 4,4'-Diaponeurosporenic acid + Acceptor + H2O (R09728, EC 1.2.99.-). Catalysed by diapolycopene oxygenase: crtI, BMD_2978.
6. 4,4'-Diaponeurosporenic acid <=> Glucosyl-4,4'-diaponeurosporenoate (R07655, EC 2.4.1.-). Catalysed by 4,4'-diaponeurosporenoate glycosyltransferase: BMD_1978.
7. Glucosyl-4,4'-diaponeurosporenoate <=> Staphyloxanthin (R07656, EC 2.3.1.-). Catalysed by glycosyl-4,4'-diaponeurosporenoate acyltransferase: BMD_1979.

Further reactions:
  15-cis-Phytoene => all-trans-Phytofluene. 15-cis-Phytoene + Acceptor <=> all-trans-Phytofluene + Reduced acceptor (R09692, EC 1.3.99.28, 1.3.99.29, 1.3.99.31). Catalysed by phytoene desaturase: crtI (BMD_0658).
  all-trans-Phytofluene => all-trans-zeta-Carotene. all-trans-Phytofluene + Acceptor <=> all-trans-zeta-Carotene + Reduced acceptor (R04787, EC 1.3.99.28, 1.3.99.29, 1.3.99.31). Catalysed by phytoene desaturase: crtI.
  all-trans-zeta-Carotene => all-trans-Neurosporene. all-trans-zeta-Carotene + Reduced acceptor + Oxygen <=> all-trans-Neurosporene + 2 H2O + Acceptor (R04798, EC 1.3.99.26, 1.3.99.28, 1.3.99.31). Catalysed by phytoene desaturase: crtI.
  all-trans-Neurosporene => Lycopene. all-trans-Neurosporene + Reduced acceptor + Oxygen <=> Lycopene + Acceptor + 2 H2O (R04800, EC 1.3.99.26, 1.3.99.31). Catalysed by phytoene desaturase: crtI.
  4,4'-Diaponeurosporene => 4,4'-Diaponeurosporenic acid. 4,4'-Diaponeurosporene + 3 Reduced acceptor + 3 Oxygen <=> 4,4'-Diaponeurosporenic acid + 3 Acceptor + 4 H2O (R07654). Catalysed by diapolycopene oxygenase: crtI, BMD_2978.
  4,4'-Diaponeurosporene => 4,4'-Diapolycopene. 4,4'-Diaponeurosporene + FAD <=> 4,4'-Diapolycopene + FADH2 (R09746, EC 1.3.8.2). Catalysed by 4,4'-diapophytoene desaturase: crtI.
  4,4'-Diapolycopene => 4,4'-Diapolycopenedial. 4,4'-Diapolycopene + 4 Reduced acceptor + 4 Oxygen <=> 4,4'-Diapolycopenedial + 4 Acceptor + 6 H2O (R09671, EC 1.14.99.44). Catalysed by diapolycopene oxygenase: crtI, BMD_2978.
